AGORA2 Lactobacillus jensenii SJ 7A US: Glutamate metabolism
Organism: Lactobacillus jensenii SJ 7A US
3 reactions and 4 genes.
Reactions are grouped by the subsystem they have in other AGORA2 strains.

- D-Glutamate ⇌ L-glutamate in the cytoplasm. glutamate racemase (EC 5.1.1.3), encoded by 575607.3.1410.peg.
- ATP + L-glutamate + H+ ⇌ ADP + L-Glutamyl 1-phosphate in the cytoplasm. ATP:L-glutamate 1-phosphotransferase, encoded by BUE77_RS03295 [WP_006584978.1] or HMPREF0527_RS01185.
- ATP + L-glutamate + Ammonium → ADP + L-glutamine + H+ + phosphate in the cytoplasm. Glutamine Synthetase (EC 6.3.1.2), encoded by 575607.3.1548_18.peg.